reduced_model_S1 (LewisLabUCSD/iCHO3K): INTRACELLULAR SOURCE/SINK
Organism: an organism or community that the file does not name
5 reactions.

Boundary reactions, lysosome, both ways: 2',3'-Cyclic AMP.
Boundary reactions, endoplasmic reticulum, both ways: glycophosphatidylinositol (gpi)-anchored protein precursor.
Boundary reactions, Golgi apparatus, both ways: protein-linked serine or threonine residue (o-glycosylation site).
Boundary reactions, cytosol, both ways: tyr-194 of apo-glycogenin protein (primer for glycogen synthesis).
Boundary reactions, nucleus, both ways: dna cytosine.